One subsystem of Lactobacillus fermentum NB-22 (Tjmoutinho/Lactobacillus), a genome-scale metabolic model of Limosilactobacillus fermentum: 86 reactions and 59 genes.
The model file names no subsystems; reactions are grouped by the subsystem or pathway that their identifiers have in BiGG, VMH, KEGG or MetaCyc, so a group may be only a fragment of its pathway.

1. hydrogenase (ubiquinone-8: 2 protons), EC 1.18.99.1
   2 H+ [cytosol] + H2 [cytosol] + Ubiquinone-8 [cytosol] → 2 H+ [extracellular] + Ubiquinol-8 [cytosol]
   Genes: 1408443_._3_._peg_._452

2. L-methionine R-oxide transport via ABC system
   H2O [cytosol] + ATP [cytosol] + L-methionine R-oxide [extracellular] → ADP [cytosol] + Phosphate [cytosol] + H+ [cytosol] + L-methionine R-oxide [cytosol]
   Genes: (1408443_._3_._peg_._1392 or 1408443_._3_._peg_._1883 or 1408443_._3_._peg_._272) and 1408443_._3_._peg_._1394

3. Lead (Pb+2) ABC transporter
   H2O [cytosol] + ATP [cytosol] + Pb [cytosol] → ADP [cytosol] + Phosphate [cytosol] + H+ [cytosol] + Pb [extracellular]
   Genes: 1408443_._3_._peg_._1572 or 1408443_._3_._peg_._167 or 1408443_._3_._peg_._1722

4. glycine transport in/out via proton symport, EC 2.A.3.1.-
   Glycine [extracellular] + H+ [extracellular] ⇌ Glycine [cytosol] + H+ [cytosol]
   Genes: 1408443_._3_._peg_._1594 or 1408443_._3_._peg_._371

5. salicin transport via PEP:Pyr PTS
   Phosphoenolpyruvate [cytosol] + Salicin [extracellular] ⇌ Pyruvate [cytosol] + Salicin-6P [cytosol]
   Genes: 1408443_._3_._peg_._1173 or 1408443_._3_._peg_._330

6. D-glucosamine transport via PEP:Pyr PTS
   Phosphoenolpyruvate [cytosol] + GLUM [extracellular] ⇌ Pyruvate [cytosol] + D-Glucosamine phosphate [cytosol]
   Genes: 1408443_._3_._peg_._1173 or 1408443_._3_._peg_._330

7. D-fructose transport via PEP:Pyr PTS
   Phosphoenolpyruvate [cytosol] + D-Fructose [extracellular] ⇌ Pyruvate [cytosol] + D-fructose-1-phosphate [cytosol]
   Genes: 1408443_._3_._peg_._1173 or 1408443_._3_._peg_._330

8. mannitol transport via PEP:Pyr PTS
   Phosphoenolpyruvate [cytosol] + D-Mannitol [extracellular] ⇌ Pyruvate [cytosol] + D-mannitol-1-phosphate [cytosol]
   Genes: 1408443_._3_._peg_._1173 or 1408443_._3_._peg_._330

9. maltose transport via PEP:Pyr PTS
   Phosphoenolpyruvate [cytosol] + Maltose [extracellular] ⇌ Pyruvate [cytosol] + maltose-6-phosphate [cytosol]
   Genes: 1408443_._3_._peg_._1173 or 1408443_._3_._peg_._330

10. sucrose transport via PEP:Pyr PTS
   Phosphoenolpyruvate [cytosol] + Sucrose [extracellular] ⇌ Pyruvate [cytosol] + 6-Phosphosucrose [cytosol]
   Genes: (1408443_._3_._peg_._1173 or 1408443_._3_._peg_._330) and 1408443_._3_._peg_._1725 and 1408443_._3_._peg_._1725

11. Galactitol transport via PEP:Pyr PTS
   Phosphoenolpyruvate [cytosol] + Dulcose [extracellular] ⇌ Pyruvate [cytosol] + Galactitol 1-phosphate [cytosol]
   Genes: 1408443_._3_._peg_._1173 or 1408443_._3_._peg_._330

12. N-Acetyl-D-glucosamine transport via PEP:Pyr PTS
   Phosphoenolpyruvate [cytosol] + N-Acetyl-D-glucosamine [extracellular] ⇌ Pyruvate [cytosol] + N-Acetyl-D-glucosamine 6-phosphate [cytosol]
   Genes: 1408443_._3_._peg_._1173 or 1408443_._3_._peg_._330

13. arbutin transport via PEP:Pyr PTS
   Phosphoenolpyruvate [cytosol] + Ursin [extracellular] ⇌ Pyruvate [cytosol] + Arbutin-6P [cytosol]
   Genes: 1408443_._3_._peg_._1173 or 1408443_._3_._peg_._330

14. D-sorbitol transport via PEP:Pyr PTS
   Phosphoenolpyruvate [cytosol] + Sorbitol [extracellular] ⇌ Pyruvate [cytosol] + Sorbitol 6-phosphate [cytosol]
   Genes: 1408443_._3_._peg_._1173 or 1408443_._3_._peg_._330

15. D-mannose transport via PEP:Pyr PTS
   Phosphoenolpyruvate [cytosol] + D-Mannose [extracellular] ⇌ Pyruvate [cytosol] + D-mannose-6-phosphate [cytosol]
   Genes: 1408443_._3_._peg_._70 or ((1408443_._3_._peg_._1173 or 1408443_._3_._peg_._330) and 1408443_._3_._peg_._71 and 1408443_._3_._peg_._72 and 1408443_._3_._peg_._72)

16. D-glucose transport via PEP:Pyr PTS
   D-Glucose [extracellular] + Phosphoenolpyruvate [cytosol] ⇌ Pyruvate [cytosol] + D-glucose-6-phosphate [cytosol]
   Genes: 1408443_._3_._peg_._1173 or 1408443_._3_._peg_._330

17. trehalose transport via PEP:Pyr PTS
   Phosphoenolpyruvate [cytosol] + TRHL [extracellular] ⇌ Pyruvate [cytosol] + Trehalose 6-phosphate [cytosol]
   Genes: (1408443_._3_._peg_._1173 or 1408443_._3_._peg_._330) and 1408443_._3_._peg_._1703 and 1408443_._3_._peg_._1703

18. cellobiose transport via PEP:Pyr PTS
   Phosphoenolpyruvate [cytosol] + CELB [extracellular] ⇌ Pyruvate [cytosol] + cellobiose 6-phoshate [cytosol]
   Genes: 1408443_._3_._peg_._752

19. Cadmium-translocating P-type ATPase, EC 3.6.3.3, 3.6.3.46, 3.A.3.-.-
   H2O [cytosol] + ATP [cytosol] + Cd2+ [cytosol] → ADP [cytosol] + Phosphate [cytosol] + H+ [cytosol] + Cd2+ [extracellular]
   Genes: 1408443_._3_._peg_._1572 or 1408443_._3_._peg_._167 or 1408443_._3_._peg_._1722

20. H2Ot5
   H2O [cytosol] → H2O [extracellular]

21. Na+/glutamate symport
   L-Glutamate [extracellular] + Na+ [extracellular] ⇌ L-Glutamate [cytosol] + Na+ [cytosol]
   Genes: 1408443_._3_._peg_._1351

22. glycerol-3-phosphate transport in via proton symport
   H+ [extracellular] + Glycerol-3-phosphate [extracellular] ⇌ H+ [cytosol] + Glycerol-3-phosphate [cytosol]
   Genes: 1408443_._3_._peg_._186

23. L-arabinose transport via proton symport
   H+ [extracellular] + L-Arabinose [extracellular] ⇌ H+ [cytosol] + L-Arabinose [cytosol]
   Genes: 1408443_._3_._peg_._1088

24. D-gluconate transport via proton symport, reversible
   H+ [extracellular] + GLCN [extracellular] ⇌ H+ [cytosol] + GLCN [cytosol]
   Genes: 1408443_._3_._peg_._832

25. Ammonia transport via diffusion
   NH3 [extracellular] ⇌ NH3 [cytosol]
   Genes: 1408443_._3_._peg_._880

26. arginine/ornithine antiporter
   L-Arginine [extracellular] + Ornithine [cytosol] ⇌ L-Arginine [cytosol] + Ornithine [extracellular]
   Genes: 1408443_._3_._peg_._1281 or 1408443_._3_._peg_._423

27. nickel transport via ABC system, EC 3.6.3.24, 7.2.2.i
   H2O [cytosol] + ATP [cytosol] + Ni2+ [extracellular] → ADP [cytosol] + Phosphate [cytosol] + H+ [cytosol] + Ni2+ [cytosol]
   Genes: 1408443_._3_._peg_._1376

28. iron (II) transport via ABC system
   H2O [cytosol] + ATP [cytosol] + Fe2+ [extracellular] → ADP [cytosol] + Phosphate [cytosol] + H+ [cytosol] + Fe2+ [cytosol]
   Genes: 1408443_._3_._peg_._782

29. NMN permease
   Nicotinamide ribonucleotide [extracellular] ⇌ Nicotinamide ribonucleotide [cytosol]
   Genes: 1408443_._3_._peg_._570

30. phosphate-transporting ATPase, EC 3.6.3.27, 3.A.1.7.-, 7.3.2.1
   H2O [cytosol] + ATP [cytosol] + Phosphate [extracellular] ⇌ ADP [cytosol] + 2 Phosphate [cytosol] + H+ [cytosol]
   Genes: (1408443_._3_._peg_._1192 or 1408443_._3_._peg_._540) and 1408443_._3_._peg_._1189 and 1408443_._3_._peg_._1190 and 1408443_._3_._peg_._1191

31. nonpolar-amino-acid-transporting ATPase, EC 3.6.3.22
   H2O [cytosol] + ATP [cytosol] + L-Methionine [extracellular] → ADP [cytosol] + Phosphate [cytosol] + L-Methionine [cytosol] + H+ [cytosol]
   Genes: (1408443_._3_._peg_._1392 or 1408443_._3_._peg_._1883 or 1408443_._3_._peg_._272) and 1408443_._3_._peg_._1394

32. cytochrome oxidase bo3 (ubiquinol-8: 2.5 protons)
   0.5 O2 [cytosol] + 2.5 H+ [cytosol] + Ubiquinol-8 [cytosol] → H2O [cytosol] + 2.5 H+ [extracellular] + Ubiquinone-8 [cytosol]
   Genes: 1408443_._3_._peg_._451 and 1408443_._3_._peg_._452

33. zinc transport via ABC system, EC 3.A.1.15.-, 7.2.2.s
   H2O [cytosol] + ATP [cytosol] + Zn2+ [extracellular] → ADP [cytosol] + Phosphate [cytosol] + Zn2+ [cytosol] + H+ [cytosol]
   Genes: 1408443_._3_._peg_._287

34. D-serine transport via proton symport, EC 2.A.3.1.-
   H+ [extracellular] + D-Serine [extracellular] ⇌ H+ [cytosol] + D-Serine [cytosol]
   Genes: 1408443_._3_._peg_._1594 or 1408443_._3_._peg_._371

35. SERt2, EC 2.A.42.-.-
   L-Serine [extracellular] + H+ [extracellular] ⇌ L-Serine [cytosol] + H+ [cytosol]
   Genes: 1408443_._3_._peg_._1594 or 1408443_._3_._peg_._371

36. D-xylose transport in via proton symport
   H+ [extracellular] + Xylose [extracellular] ⇌ H+ [cytosol] + Xylose [cytosol]
   Genes: 1408443_._3_._peg_._1088

37. D-methionine transport via ABC system, EC 7.4.2.j
   H2O [cytosol] + ATP [cytosol] + D-Methionine [extracellular] → ADP [cytosol] + Phosphate [cytosol] + H+ [cytosol] + D-Methionine [cytosol]
   Genes: (1408443_._3_._peg_._1392 or 1408443_._3_._peg_._1883 or 1408443_._3_._peg_._272) and 1408443_._3_._peg_._1394

38. Xanthine ion-coupled transport, EC 2.A.40.-.-
   H+ [extracellular] + XAN [extracellular] ⇌ H+ [cytosol] + XAN [cytosol]
   Genes: 1408443_._3_._peg_._1205 or 1408443_._3_._peg_._159

39. allantoin transport in via proton symport
   H+ [extracellular] + Allantoin [extracellular] ⇌ H+ [cytosol] + Allantoin [cytosol]
   Genes: 1408443_._3_._peg_._1342

40. riboflavin transport in via proton symport
   H+ [extracellular] + Riboflavin [extracellular] ⇌ H+ [cytosol] + Riboflavin [cytosol]
   Genes: 1408443_._3_._peg_._1332

41. D-alanine transport via proton symport, EC 2.A.3.1.-
   H+ [extracellular] + D-Alanine [extracellular] ⇌ H+ [cytosol] + D-Alanine [cytosol]
   Genes: (1408443_._3_._peg_._1594 or 1408443_._3_._peg_._371) or (1408443_._3_._peg_._1594 or 1408443_._3_._peg_._371)

42. D-galactose transport in via proton symport
   H+ [extracellular] + Galactose [extracellular] ⇌ H+ [cytosol] + Galactose [cytosol]
   Genes: 1408443_._3_._peg_._1088 or 1408443_._3_._peg_._331

43. cytosine transport in via proton symport
   H+ [extracellular] + Cytosine [extracellular] ⇌ H+ [cytosol] + Cytosine [cytosol]
   Genes: 1408443_._3_._peg_._1342

44. Na+/malate symporter
   L-Malate [extracellular] + Na+ [extracellular] ⇌ L-Malate [cytosol] + Na+ [cytosol]
   Genes: 1408443_._3_._peg_._1099

45. Maltose permease MAL31, EC 2.A.56.-.-
   H+ [extracellular] + L-Malate [extracellular] ⇌ H+ [cytosol] + L-Malate [cytosol]
   Genes: 1408443_._3_._peg_._1099

46. Thiamine transporter
   H+ [extracellular] + Thiamin [extracellular] ⇌ H+ [cytosol] + Thiamin [cytosol]
   Genes: 1408443_._3_._peg_._1342

47. L-lysine reversible transport via proton symport
   L-Lysine [extracellular] + H+ [extracellular] ⇌ L-Lysine [cytosol] + H+ [cytosol]
   Genes: 1408443_._3_._peg_._1068 or 1408443_._3_._peg_._1408

48. ATP phosphohydrolase (ferric-ion-transporting), EC 3.6.3.30, 7.2.2.e
   H2O [cytosol] + ATP [cytosol] + fe3 [extracellular] → ADP [cytosol] + Phosphate [cytosol] + H+ [cytosol] + fe3 [cytosol]

49. Proton sodium antiport
   H+ [cytosol] + Na+ [extracellular] ⇌ H+ [extracellular] + Na+ [cytosol]
   Genes: 1408443_._3_._peg_._273 or 1408443_._3_._peg_._613

50. Nitrate reductase (Menaquinol-8)
   2 H+ [cytosol] + Nitrate [cytosol] + Menaquinol 8 [cytosol] ⇌ H2O [cytosol] + 2 H+ [extracellular] + Nitrite [cytosol] + Menaquinone 8 [cytosol]
   Genes: 1408443_._3_._peg_._818 and 1408443_._3_._peg_._819 and 1408443_._3_._peg_._820 and 1408443_._3_._peg_._821

51. manganese transport in via proton symport, EC 2.A.55.-.-
   Mn2+ [extracellular] + H+ [extracellular] → Mn2+ [cytosol] + H+ [cytosol]
   Genes: 1408443_._3_._peg_._51

52. cobalt transport in/out via permease (no H+)
   Co2+ [cytosol] ⇌ Co2+ [extracellular]
   Genes: 1408443_._3_._peg_._158

53. Nitrate reductase (Ubiquinol-8), EC 1.7.99.4
   2 H+ [cytosol] + Nitrate [cytosol] + Ubiquinol-8 [cytosol] → H2O [cytosol] + 2 H+ [extracellular] + Nitrite [cytosol] + Ubiquinone-8 [cytosol]
   Genes: 1408443_._3_._peg_._818 and 1408443_._3_._peg_._819 and 1408443_._3_._peg_._820 and 1408443_._3_._peg_._821

54. L-methionine S-oxide transport via ABC system
   H2O [cytosol] + ATP [cytosol] + L-Methionine S-oxide [extracellular] → ADP [cytosol] + Phosphate [cytosol] + H+ [cytosol] + L-Methionine S-oxide [cytosol]
   Genes: (1408443_._3_._peg_._1392 or 1408443_._3_._peg_._1883 or 1408443_._3_._peg_._272) and 1408443_._3_._peg_._1394

55. Transport of a-ketoglutarate, extracellular, EC 2.A.1.6.-
   2-Oxoglutarate [extracellular] + H+ [extracellular] ⇌ 2-Oxoglutarate [cytosol] + H+ [cytosol]
   Genes: 1408443_._3_._peg_._1099 or 1408443_._3_._peg_._683

56. Mercury (Hg+2) ABC transporter
   H2O [cytosol] + ATP [cytosol] + Hg2+ [cytosol] → ADP [cytosol] + Phosphate [cytosol] + H+ [cytosol] + Hg2+ [extracellular]
   Genes: 1408443_._3_._peg_._1572 or 1408443_._3_._peg_._167 or 1408443_._3_._peg_._1722

57. cytochrome oxidase bd (menaquinol-8: 2 protons)
   0.5 O2 [cytosol] + 2 H+ [cytosol] + Menaquinol 8 [cytosol] → H2O [cytosol] + 2 H+ [extracellular] + Menaquinone 8 [cytosol]
   Genes: 1408443_._3_._peg_._452 or 1408443_._3_._peg_._451

58. Hypoxanthine ion-coupled transport
   H+ [extracellular] + HYXN [extracellular] ⇌ H+ [cytosol] + HYXN [cytosol]
   Genes: 1408443_._3_._peg_._30

59. Biotin ABC transporter
   H2O [cytosol] + ATP [cytosol] + BIOT [extracellular] → ADP [cytosol] + Phosphate [cytosol] + H+ [cytosol] + BIOT [cytosol]
   Genes: 1408443_._3_._peg_._403

60. O2 transport via diffusion
   O2 [extracellular] ⇌ O2 [cytosol]

61. Uracil permease, EC 2.A.40.-.-
   H+ [extracellular] + Uracil [extracellular] ⇌ H+ [cytosol] + Uracil [cytosol]
   Genes: 1408443_._3_._peg_._1342 or 1408443_._3_._peg_._215

62. ATP phosphohydrolase (polar-amino-acid-importing), EC 3.6.3.21, 7.4.2.1
   H2O [cytosol] + ATP [cytosol] + L-Glutamine [extracellular] → ADP [cytosol] + Phosphate [cytosol] + L-Glutamine [cytosol] + H+ [cytosol]
   Genes: 1408443_._3_._peg_._370

63. Potassium uptake, EC 1.A.1.-.-
   K+ [extracellular] ⇌ K+ [cytosol]
   Genes: 1408443_._3_._peg_._128

64. thiamine transport via ABC system, EC 7.6.2.p
   H2O [cytosol] + ATP [cytosol] + Thiamin [extracellular] → ADP [cytosol] + Phosphate [cytosol] + H+ [cytosol] + Thiamin [cytosol]
   Genes: 1408443_._3_._peg_._172 and 1408443_._3_._peg_._173

65. CO2 transporter via diffusion
   CO2 [extracellular] ⇌ CO2 [cytosol]

66. PHEt6, EC 2.A.3.1.-
   L-Phenylalanine [extracellular] + H+ [extracellular] → L-Phenylalanine [cytosol] + H+ [cytosol]

67. Heme transport via ABC system
   H2O [cytosol] + ATP [cytosol] + Heme [extracellular] → ADP [cytosol] + Phosphate [cytosol] + Heme [cytosol] + H+ [cytosol]

68. oxidized glutathione irreversible uniport
   Oxidized glutathione [extracellular] → Oxidized glutathione [cytosol]

69. spermidine transport via ABC system, EC 3.6.3.31
   H2O [cytosol] + ATP [cytosol] + Spermidine [extracellular] → ADP [cytosol] + Phosphate [cytosol] + H+ [cytosol] + Spermidine [cytosol]

70. folate transport via proton simport
   H+ [extracellular] + Folate [extracellular] → H+ [cytosol] + Folate [cytosol]

71. chlorideion transport out via diffusion
   Cl- [extracellular] → Cl- [cytosol]

72. nonpolar-amino-acid-transporting ATPase, EC 3.6.3.22
   H2O [cytosol] + ATP [cytosol] + L-Leucine [extracellular] → ADP [cytosol] + Phosphate [cytosol] + H+ [cytosol] + L-Leucine [cytosol]

73. CoA transporter
   CoA [extracellular] → CoA [cytosol]

74. sulfate transport in via proton symport, EC 2.A.53.-.-
   Sulfate [extracellular] + H+ [extracellular] → Sulfate [cytosol] + H+ [cytosol]

75. Branched chain amino acid:H+ symporter (Isoleucine)
   H+ [extracellular] + L-Isoleucine [extracellular] → H+ [cytosol] + L-Isoleucine [cytosol]

76. L-tryptophan transport in via proton symport, EC 2.A.3.1.-
   L-Tryptophan [extracellular] + H+ [extracellular] → L-Tryptophan [cytosol] + H+ [cytosol]

77. TYRt6, EC 2.A.3.1.-
   H+ [extracellular] + L-Tyrosine [extracellular] → H+ [cytosol] + L-Tyrosine [cytosol]

78. calcium transport in/out via proton antiporter, EC 2.A.19.-.-
   Ca2+ [extracellular] + H+ [cytosol] → Ca2+ [cytosol] + H+ [extracellular]

79. Menaquinone transport
   Menaquinone 7 [extracellular] → Menaquinone 7 [cytosol]

80. thiosulfate transport via ABC system, EC 3.6.3.25, 7.3.2.d
   H2O [cytosol] + ATP [cytosol] + H2S2O3 [extracellular] → ADP [cytosol] + Phosphate [cytosol] + H+ [cytosol] + H2S2O3 [cytosol]

81. Octadecanoate transport via proton symport
   H+ [extracellular] + ocdca [extracellular] → H+ [cytosol] + ocdca [cytosol]

82. oligopeptide-transporting ATPase, EC 3.6.3.23, 3.A.1.5.-
   H2O [cytosol] + ATP [cytosol] + Ala-Leu [extracellular] → ADP [cytosol] + Phosphate [cytosol] + H+ [cytosol] + Ala-Leu [cytosol]

83. Copper transport via ABC system
   H2O [cytosol] + ATP [cytosol] + Cu2+ [extracellular] → ADP [cytosol] + Phosphate [cytosol] + Cu2+ [cytosol] + H+ [cytosol]
   Genes: 1408443_._3_._peg_._1572 or 1408443_._3_._peg_._167 or 1408443_._3_._peg_._1722

84. Copper-transporting ATPase, EC 3.6.3.-, 3.6.3.4, 3.A.3.-.-
   H2O [cytosol] + ATP [cytosol] + Cu2+ [cytosol] → ADP [cytosol] + Phosphate [cytosol] + Cu2+ [extracellular] + H+ [cytosol]
   Genes: 1408443_._3_._peg_._1572 or 1408443_._3_._peg_._167 or 1408443_._3_._peg_._1722

85. Mg2+-importing ATPase, EC 3.6.3.2, 7.2.2.m
   H2O [cytosol] + ATP [cytosol] + Mg [extracellular] → ADP [cytosol] + Phosphate [cytosol] + H+ [cytosol] + Mg [cytosol]

86. magnesium transport in/out via permease (no H+), EC 1.A.35.-.-
   Mg [cytosol] ⇌ Mg [extracellular]
   Genes: 1408443_._3_._peg_._158

Genes: 1408443_._3_._peg_._452, 1408443_._3_._peg_._1392, 1408443_._3_._peg_._1883, 1408443_._3_._peg_._272, 1408443_._3_._peg_._1394, 1408443_._3_._peg_._1572, 1408443_._3_._peg_._167, 1408443_._3_._peg_._1722, 1408443_._3_._peg_._1594, 1408443_._3_._peg_._371, 1408443_._3_._peg_._1173, 1408443_._3_._peg_._330, 1408443_._3_._peg_._1351, 1408443_._3_._peg_._186, 1408443_._3_._peg_._1088, 1408443_._3_._peg_._832, 1408443_._3_._peg_._880, 1408443_._3_._peg_._1281, 1408443_._3_._peg_._423, 1408443_._3_._peg_._1376, 1408443_._3_._peg_._782, 1408443_._3_._peg_._570, 1408443_._3_._peg_._1192, 1408443_._3_._peg_._540, 1408443_._3_._peg_._1189, 1408443_._3_._peg_._1190, 1408443_._3_._peg_._1191, 1408443_._3_._peg_._451, 1408443_._3_._peg_._287, 1408443_._3_._peg_._1725, 1408443_._3_._peg_._1205, 1408443_._3_._peg_._159, 1408443_._3_._peg_._1342, 1408443_._3_._peg_._1332, 1408443_._3_._peg_._331, 1408443_._3_._peg_._1099, 1408443_._3_._peg_._70, 1408443_._3_._peg_._71, 1408443_._3_._peg_._72, 1408443_._3_._peg_._1068, 1408443_._3_._peg_._1408, 1408443_._3_._peg_._273, 1408443_._3_._peg_._613, 1408443_._3_._peg_._818, 1408443_._3_._peg_._819, 1408443_._3_._peg_._820, 1408443_._3_._peg_._821, 1408443_._3_._peg_._51, 1408443_._3_._peg_._158, 1408443_._3_._peg_._683, 1408443_._3_._peg_._1703, 1408443_._3_._peg_._30, 1408443_._3_._peg_._403, 1408443_._3_._peg_._215, 1408443_._3_._peg_._370, 1408443_._3_._peg_._128, 1408443_._3_._peg_._172, 1408443_._3_._peg_._173, 1408443_._3_._peg_._752

Subsystem: Transport